Chloroalkane and chloroalkene degradation - Burkholderia thailandensis 2002721723
KEGG pathway btq00625
Organism: Burkholderia thailandensis 2002721723 (Prokaryotes > Bacteria > Betaproteobacteria > Burkholderia)
The steps and any description are KEGG's general ones. This genome's genes are matched to them by orthology.
Class: Metabolism > Xenobiotics biodegradation and metabolism

## Reactions
- Formaldehyde => Formate. Formaldehyde + NAD+ + H2O <=> Formate + NADH + H+ (R00604, EC 1.2.1.46). Catalysed by glutathione-independent formaldehyde dehydrogenase: fdhA (BTQ_5154).
- Chloroacetaldehyde => Chloroacetic acid. Chloroacetaldehyde + NAD+ + H2O <=> Chloroacetic acid + NADH + H+ (R05286, EC 1.2.1.3). Catalysed by aldehyde dehydrogenase (NAD+): BTQ_894, BTQ_1648.
- Chloroacetic acid => Glycolate. Chloroacetic acid + H2O <=> Glycolate + Hydrochloric acid (R05287, EC 3.8.1.2, 3.8.1.3). Catalysed by 2-haloacid dehalogenase: dehII (BTQ_3799), dehII (BTQ_1915), BTQ_2862; haloacetate dehalogenase: BTQ_330.
- trans-3-Chloro-2-propene-1-ol => trans-3-Chloroallyl aldehyde. trans-3-Chloro-2-propene-1-ol + NAD+ <=> trans-3-Chloroallyl aldehyde + NADH + H+ (R05233, EC 1.1.1.1). Catalysed by S-(hydroxymethyl)glutathione dehydrogenase / alcohol dehydrogenase: BTQ_704; alcohol dehydrogenase, propanol-preferring: BTQ_3721, BTQ_3752; alcohol dehydrogenase: BTQ_1582.
- trans-3-Chloroallyl aldehyde => trans-3-Chloroacrylic acid. trans-3-Chloroallyl aldehyde + H2O <=> trans-3-Chloroacrylic acid + 2 H+ (R05237, EC 1.2.1.3). Catalysed by aldehyde dehydrogenase (NAD+): BTQ_894, BTQ_1648.
- cis-3-Chloro-2-propene-1-ol => cis-3-Chloroallyl aldehyde. cis-3-Chloro-2-propene-1-ol + NAD+ <=> cis-3-Chloroallyl aldehyde + NADH + H+ (R05234, EC 1.1.1.1). Catalysed by S-(hydroxymethyl)glutathione dehydrogenase / alcohol dehydrogenase: BTQ_704; alcohol dehydrogenase, propanol-preferring: BTQ_3721, BTQ_3752; alcohol dehydrogenase: BTQ_1582.
- cis-3-Chloroallyl aldehyde => cis-3-Chloroacrylic acid. cis-3-Chloroallyl aldehyde + H2O <=> cis-3-Chloroacrylic acid + 2 H+ (R05238, EC 1.2.1.3). Catalysed by aldehyde dehydrogenase (NAD+): BTQ_894, BTQ_1648.
